Model Exported from COBRA Toolbox (Porthmeus/MeMoMe): (22.2.2) L-methionine degradation
Organism: an organism or community that the file does not name
3 reactions.

1. ATP:L-methione S-adenosyltransferase, EC 2.5.1.6
   ATP + L-Methionine + H2O → PPi + Phosphate + S-Adenosyl-L-methionine  (cytosol)

2. S-Adenosyl-L-methionine carboxy-lyase, EC 4.1.1.50
   H+ + S-Adenosyl-L-methionine → CO2 + S-Adenosylmethioninamine  (cytosol)
   Note: GF.2.5.1.44.homospermidine

3. S-Adenosylmethioninamine:putrescine 3-aminopropyltransferase, EC 2.5.1.16
   Putrescine + S-Adenosylmethioninamine → H+ + Spermidine + 5-Methylthioadenosine  (cytosol)
   Note: GF.1.4.1.21.NAD